iCN718 strain model 470.2917: Sulfur metabolism
Organism: Acinetobacter baumannii strain 470.2917
6 reactions and 6 genes.

1. Sulfate adenylyltransferase, EC 2.7.7.4
   ATP C10H12N5O13P3 + H+ + Sulfate -> Adenosine 5'-phosphosulfate + Diphosphate  (cytosol)
   Genes: ABAYE2790 and ABAYE2791

2. Adenylyl-sulfate kinase, EC 2.7.1.25
   Adenosine 5'-phosphosulfate + ATP C10H12N5O13P3 -> ADP C10H12N5O10P2 + H+ + 3'-Phosphoadenylyl sulfate  (cytosol)
   Genes: ABAYE2790

3. Phosphoadenylyl-sulfate reductase (thioredoxin), EC 1.8.4.8
   3'-Phosphoadenylyl sulfate + Reduced thioredoxin -> 2 H+ + Adenosine 3',5'-bisphosphate + Sulfite + Oxidized thioredoxin  (cytosol)
   Genes: ABAYE0709

4. 3',5'-bisphosphate nucleotidase, EC 3.1.3.7, 3.1.3.97
   H2O + Adenosine 3',5'-bisphosphate -> AMP C10H12N5O7P + Phosphate  (cytosol)
   Genes: ABAYE2037

5. Sulfite reductase (NADPH2), EC 1.8.1.2
   5 H+ + 3 Nicotinamide adenine dinucleotide phosphate - reduced + Sulfite -> 3 H2O + Hydrogen sulfide + 3 Nicotinamide adenine dinucleotide phosphate  (cytosol)
   Genes: ABAYE0634 or ABAYE0682

6. SULRSI
   3 H2O + 3 Nicotinamide adenine dinucleotide phosphate + Selenite -> 4 H+ + 3 Nicotinamide adenine dinucleotide phosphate - reduced + Selenate  (cytosol)
   Genes: ABAYE0634